Model Exported from COBRA Toolbox (emilpaulitz/PCM), a genome-scale metabolic model of an organism or community that the file does not name: subsystems with one or two reactions (part 1 of 2)

MetaCyc:UMP biosynthesis I
1. CBP synthase, EC 6.3.5.5
   H2O, water + 2 Adenosine 5-triphosphate + Glutamine + Bicarbonate + 3.20553 prot_G00268 + 1.25706 prot_G00865 -> 2 Adenosine 5-diphosphate + Orthophosphate + Glutamate + 2 H+, proton + Carbamoyl phosphate  (chloroplast)
   Genes: ATBay_0_1G36850 and ATBay_0_3G36840

UMP synthesis
1. CBP synthase, EC 6.3.5.5
   H2O, water + 2 Adenosine 5-triphosphate + Glutamine + Bicarbonate + 3.20553 prot_G00268 + 1.25706 prot_G00865 -> 2 Adenosine 5-diphosphate + Orthophosphate + Glutamate + 2 H+, proton + Carbamoyl phosphate  (chloroplast)
   Genes: ATBay_0_1G36850 and ATBay_0_3G36840

CDP-diacylglycerol synthesis, chloroplast
1. CDP-diacylglycerol synthase, EC 2.7.7.41
   H+, proton [chloroplast] + Cytidine triphosphate [chloroplast] + [GP1001] PA(18:1(9Z)/16:0), prokaryotic [chloroplastMembrane] + 1.09314 prot_G00626 [chloroplast] -> Diphosphate, Pyrophosphate [chloroplast] + [GP1301] CDP-DG(18:1(9Z)/16:0), prokaryotic [chloroplastMembrane]
   Genes: ATBay_0_2G44480
2. CDP-diacylglycerol synthase, EC 2.7.7.41
   H+, proton [chloroplast] + Cytidine triphosphate [chloroplast] + [GP1001] PA(18:1(9Z)/16:0), prokaryotic [chloroplastMembrane] + 1.12217 prot_G00683 [chloroplast] -> Diphosphate, Pyrophosphate [chloroplast] + [GP1301] CDP-DG(18:1(9Z)/16:0), prokaryotic [chloroplastMembrane]
   Genes: ATBay_0_3G56080

MetaCyc:geranyl diphosphate biosynthesis
1. dimethylallyltranstransferase_d0, EC 2.5.1.1
   [PR0101] Isopentenyl_diphosphate + Dimethylallyl_diphosphate + 0.447825 prot_standard -> Diphosphate, Pyrophosphate + Geranyl_diphosphate  (chloroplast)

THF recycling
1. For-THF ligase, EC 6.3.4.3
   Adenosine 5-triphosphate + Formate + 5,6,7,8-Tetrahydrofolate + 0.447825 prot_standard -> Adenosine 5-diphosphate + Orthophosphate + 10-Formyltetrahydrofolate  (chloroplast)

lysophosphatidic acid synthesis, chloroplast
1. glycerol 3-phosphate acyltransferase, EC 2.3.1.15
   sn-Glycerol 3-phosphate [chloroplast] + [FA0706] 16:0-acp [Hexadecanoyl-[acyl-carrier-protein]] [chloroplast] + 106.432 prot_G00107 [chloroplast] -> holo-[acyl-carrier-protein] [chloroplast] + [GP1005] LPA(16:0/0:0) [chloroplastMembrane]
   Genes: ATBay_0_1G38940
2. glycerol 3-phosphate acyltransferase, EC 2.3.1.15
   sn-Glycerol 3-phosphate [chloroplast] + [FA0706] 18:1(9Z)-acp [Oleoyl-(acyl-carrier-protein)] [chloroplast] + 106.432 prot_G00107 [chloroplast] -> holo-[acyl-carrier-protein] [chloroplast] + [GP1005] LPA(18:1(9Z)/0:0), prokaryotic [chloroplastMembrane]
   Genes: ATBay_0_1G38940

MetaCyc:L-glutamine biosynthesis I
1. Gln synthetase, EC 6.3.1.2
   Adenosine 5-triphosphate + Glutamate + Ammonia + 1.55063 prot_G01476 -> Adenosine 5-diphosphate + Orthophosphate + Glutamine + H+, proton  (chloroplast)
   Genes: ATBay_0_5G35890

MetaCyc:ammonia assimilation cycle I
1. Gln synthetase, EC 6.3.1.2
   Adenosine 5-triphosphate + Glutamate + Ammonia + 1.55063 prot_G01476 -> Adenosine 5-diphosphate + Orthophosphate + Glutamine + H+, proton  (chloroplast)
   Genes: ATBay_0_5G35890
2. L-glutamate:NAD+ oxidoreductase (transaminating), EC 1.4.1.14
   NADH + alpha-Ketoglutarate, 2-Oxoglutarate + Glutamine + H+, proton + 0.801508 prot_G01443 -> 2 Glutamate + NAD+  (chloroplast)
   Genes: ATBay_0_5G52120

glutamine synthesis
1. Gln synthetase, EC 6.3.1.2
   Adenosine 5-triphosphate + Glutamate + Ammonia + 1.55063 prot_G01476 -> Adenosine 5-diphosphate + Orthophosphate + Glutamine + H+, proton  (chloroplast)
   Genes: ATBay_0_5G35890

lipid remodeling, heat shock stress
1. heat Inducible Lipase, EC 3.1.1.-
   H2O, water [chloroplast] + [GL0501] MGDG(18:3(9Z,12Z,15Z)/18:3(9Z,12Z,15Z)) [chloroplastMembrane] + 0.447825 prot_standard [chloroplast] -> H+, proton [chloroplast] + [FA0101] FA 18:3(9Z,12Z,15Z) [chloroplastMembrane] + [GL0401] MGMG(0:0/18:3(9Z,12Z,15Z)) [chloroplast]

phosphatidic acid synthesis, chloroplast
1. 1-acyl-sn-glycerol-3-phosphate acyltransferase, EC 2.3.1.n4
   [FA0706] 16:0-acp [Hexadecanoyl-[acyl-carrier-protein]] [chloroplast] + [GP1005] LPA(16:0/0:0) [chloroplastMembrane] + 0.231173 prot_G01095 [chloroplast] -> holo-[acyl-carrier-protein] [chloroplast] + [GP1001] PA(16:0/16:0) [chloroplastMembrane]
   Genes: ATBay_0_4G37580
2. 1-acyl-sn-glycerol-3-phosphate acyltransferase, EC 2.3.1.n4
   [FA0706] 16:0-acp [Hexadecanoyl-[acyl-carrier-protein]] [chloroplast] + [GP1005] LPA(18:1(9Z)/0:0), prokaryotic [chloroplastMembrane] + 0.231173 prot_G01095 [chloroplast] -> holo-[acyl-carrier-protein] [chloroplast] + [GP1001] PA(18:1(9Z)/16:0), prokaryotic [chloroplastMembrane]
   Genes: ATBay_0_4G37580

MetaCyc:NADP biosynthesis
1. NAD kinase, EC 2.7.1.23
   Adenosine 5-triphosphate + NAD+ + 0.0650036 prot_G00138 -> NADP+ + Adenosine 5-diphosphate + H+, proton  (chloroplast)
   Genes: ATBay_0_1G30200

NADP synthesis
1. NAD kinase, EC 2.7.1.23
   Adenosine 5-triphosphate + NAD+ + 0.0650036 prot_G00138 -> NADP+ + Adenosine 5-diphosphate + H+, proton  (chloroplast)
   Genes: ATBay_0_1G30200

MetaCyc:nitrate reduction II (assimilatory)
1. Fd-NO2 reductase, EC 1.7.7.1
   8 H+, proton + 6 Reduced ferredoxin + Nitrite + 0.0762389 prot_G00613 -> 2 H2O, water + 6 Oxidized ferredoxin + Ammonia  (chloroplast)
   Genes: ATBay_0_2G16200

nitrate assimilation
1. Fd-NO2 reductase, EC 1.7.7.1
   8 H+, proton + 6 Reduced ferredoxin + Nitrite + 0.0762389 prot_G00613 -> 2 H2O, water + 6 Oxidized ferredoxin + Ammonia  (chloroplast)
   Genes: ATBay_0_2G16200

phosphatidylglycerophosphate synthesis, chloroplast
1. phosphatidylglycerol-phosphate synthase, EC 2.7.8.5
   sn-Glycerol 3-phosphate [chloroplast] + [GP1301] CDP-DG(18:1(9Z)/16:0), prokaryotic [chloroplastMembrane] + 0.101534 prot_G00517 [chloroplast] -> H+, proton [chloroplast] + Cytidine 5-monophosphate [chloroplast] + [GP0501] PGP(18:1(9Z)/16:0), prokaryotic [chloroplastMembrane]
   Genes: ATBay_0_2G38500

NAD synthesis
1. Quinolinate synthase, EC 2.5.1.72
   glycerone phosphate + iminoaspartate + 22.8986 prot_G01360 -> 2 H2O, water + Orthophosphate + H+, proton + quinolinate  (chloroplast)
   Genes: ATBay_0_5G49100
2. quinolinic acid phosphoribosyltransferase, EC 2.4.2.19
   2 H+, proton + quinolinate + 5-Phosphoribosyl 1-pyrophosphate + 0.447825 prot_standard -> Diphosphate, Pyrophosphate + CO2, carbon dioxide + Nicotinic acid ribonucleotide  (chloroplast)

Ascorbate and aldarate metabolism
1. L-ascorbate:oxygen oxidoreductase, EC 1.10.3.3
   O2, oxygen + 2 Ascorbate + 0.447825 prot_standard -> 2 H2O, water + 2 Dehydroascorbate  (chloroplast)
   Note: Imported from aragem model, gpr from Uniprot
2. glutathione:dehydroascorbate oxidoreductase, EC 1.8.5.1
   2 Glutathione + Dehydroascorbate + 7.93404e-05 prot_Q8LE52 -> Ascorbate + Glutathione disulfide  (chloroplast)
   Genes: At5g16710
   Note: Imported from aragem model, gpr from Uniprot

MetaCyc:L-glutamate biosynthesis IV
1. L-glutamate:NAD+ oxidoreductase (transaminating), EC 1.4.1.14
   NADH + alpha-Ketoglutarate, 2-Oxoglutarate + Glutamine + H+, proton + 0.801508 prot_G01443 -> 2 Glutamate + NAD+  (chloroplast)
   Genes: ATBay_0_5G52120

MetaCyc:glutathione-peroxide redox reactions
1. glutathione:NADP+ oxidoreductase, EC 1.8.1.7
   NADPH + H+, proton + Glutathione disulfide + 0.28052 prot_G00957 -> NADP+ + 2 Glutathione  (chloroplast)
   Genes: ATBay_0_3G50470
2. glutathione:hydrogen-peroxide oxidoreductase, EC 1.11.1.9
   Hydrogen peroxide + 2 Glutathione + 0.0106857 prot_Q9SZ54 -> 2 H2O, water + Glutathione disulfide  (chloroplast)
   Genes: At4g31870
   Note: Imported from aragem model, gpr from Uniprot

MetaCyc:NADH repair (eukaryotes)
1. (6S)-6beta-hydroxy-1,4,5,6-tetrahydronicotinamide-adenine dinucleotide hydro-lyase (ATP-hydrolysing, NADH-forming), EC 4.2.1.93
   Adenosine 5-triphosphate + (6S)-6beta-Hydroxy-1,4,5,6-tetrahydronicotinamide-adenine dinucleotide + 41.9541 prot_Q94AF2 -> NADH + Adenosine 5-diphosphate + Orthophosphate + 3 H+, proton  (chloroplast)
   Genes: At5g19150
   Note: Evidence and GPR from Uniprot or BRENDA

MetaCyc:urea degradation II
1. urea amidohydrolase, EC 3.5.1.5
   H2O, water + 2 H+, proton + Urea + 0.447825 prot_standard -> CO2, carbon dioxide + 2 Ammonia  (chloroplast)
   Note: Evidence and GPR from Uniprot or BRENDA

MetaCyc:L-methionine degradation I (to L-homocysteine)
1. ATP:L-methionine S-adenosyltransferase, EC 2.5.1.6
   H2O, water + Adenosine 5-triphosphate + L-Methionine + 0.447825 prot_standard -> Orthophosphate + Diphosphate, Pyrophosphate + S-Adenosylmethionine  (chloroplast)
   Note: Evidence and GPR from Uniprot or BRENDA
2. S-adenosyl-L-homocysteine hydrolase, EC 3.13.2.1
   H2O, water + Adenosylhomocysteine + 0.447825 prot_standard -> Adenosine + Homocysteine  (chloroplast)
   Note: Evidence and GPR from Uniprot or BRENDA

MetaCyc:S-adenosyl-L-methionine biosynthesis
1. ATP:L-methionine S-adenosyltransferase, EC 2.5.1.6
   H2O, water + Adenosine 5-triphosphate + L-Methionine + 0.447825 prot_standard -> Orthophosphate + Diphosphate, Pyrophosphate + S-Adenosylmethionine  (chloroplast)
   Note: Evidence and GPR from Uniprot or BRENDA

MetaCyc:ethene biosynthesis I (plants)
1. ATP:L-methionine S-adenosyltransferase, EC 2.5.1.6
   H2O, water + Adenosine 5-triphosphate + L-Methionine + 0.447825 prot_standard -> Orthophosphate + Diphosphate, Pyrophosphate + S-Adenosylmethionine  (chloroplast)
   Note: Evidence and GPR from Uniprot or BRENDA

MetaCyc:adenine and adenosine salvage VI
1. ATP:adenosine 5'-phosphotransferase, EC 2.7.1.20
   Adenosine 5-triphosphate + Adenosine + 0.447825 prot_standard -> Adenosine 5-monophosphate + Adenosine 5-diphosphate + H+, proton  (chloroplast)
   Note: Evidence and GPR from Uniprot or BRENDA

MetaCyc:adenine and adenosine salvage II
1. AMP:diphosphate phospho-D-ribosyltransferase, EC 2.4.2.7
   Adenosine 5-monophosphate + Diphosphate, Pyrophosphate + 0.0271564 prot_P31166 -> Adenine + 5-Phosphoribosyl 1-pyrophosphate  (chloroplast)
   Genes: At1g27450
2. AMP:diphosphate phospho-D-ribosyltransferase (reversible), EC 2.4.2.7
   Adenine + 5-Phosphoribosyl 1-pyrophosphate + 0.785876 prot_P31166 -> Adenosine 5-monophosphate + Diphosphate, Pyrophosphate  (chloroplast)
   Genes: At1g27450

MetaCyc:glycine degradation
1. L-serine ammonia-lyase, EC 4.3.1.19, 4.3.1.17
   Serine + 0.00838433 prot_G00860 -> Pyruvate + Ammonia  (chloroplast)
   Genes: ATBay_0_3G18890

Benzoate degradation
1. acetaldehyde:NAD+ oxidoreductase (CoA-acetylating), EC 1.2.1.10
   Acetaldehyde + CoA + NAD+ + 0.447825 prot_standard -> NADH + [FA0705] CoA 2:0 [Acetyl coenzyme A] + H+, proton  (chloroplast)
   Note: Imported from aragem model, gpr from Uniprot
2. acetaldehyde:NAD+ oxidoreductase (CoA-acetylating) (reversible), EC 1.2.1.10
   NADH + [FA0705] CoA 2:0 [Acetyl coenzyme A] + H+, proton + 0.447825 prot_standard -> Acetaldehyde + CoA + NAD+  (chloroplast)
   Note: Imported from aragem model, gpr from Uniprot

Degradation of aromatic compounds
1. acetaldehyde:NAD+ oxidoreductase (CoA-acetylating), EC 1.2.1.10
   Acetaldehyde + CoA + NAD+ + 0.447825 prot_standard -> NADH + [FA0705] CoA 2:0 [Acetyl coenzyme A] + H+, proton  (chloroplast)
   Note: Imported from aragem model, gpr from Uniprot
2. acetaldehyde:NAD+ oxidoreductase (CoA-acetylating) (reversible), EC 1.2.1.10
   NADH + [FA0705] CoA 2:0 [Acetyl coenzyme A] + H+, proton + 0.447825 prot_standard -> Acetaldehyde + CoA + NAD+  (chloroplast)
   Note: Imported from aragem model, gpr from Uniprot

Dioxin degradation
1. acetaldehyde:NAD+ oxidoreductase (CoA-acetylating), EC 1.2.1.10
   Acetaldehyde + CoA + NAD+ + 0.447825 prot_standard -> NADH + [FA0705] CoA 2:0 [Acetyl coenzyme A] + H+, proton  (chloroplast)
   Note: Imported from aragem model, gpr from Uniprot
2. acetaldehyde:NAD+ oxidoreductase (CoA-acetylating) (reversible), EC 1.2.1.10
   NADH + [FA0705] CoA 2:0 [Acetyl coenzyme A] + H+, proton + 0.447825 prot_standard -> Acetaldehyde + CoA + NAD+  (chloroplast)
   Note: Imported from aragem model, gpr from Uniprot

Xylene degradation
1. acetaldehyde:NAD+ oxidoreductase (CoA-acetylating), EC 1.2.1.10
   Acetaldehyde + CoA + NAD+ + 0.447825 prot_standard -> NADH + [FA0705] CoA 2:0 [Acetyl coenzyme A] + H+, proton  (chloroplast)
   Note: Imported from aragem model, gpr from Uniprot
2. acetaldehyde:NAD+ oxidoreductase (CoA-acetylating) (reversible), EC 1.2.1.10
   NADH + [FA0705] CoA 2:0 [Acetyl coenzyme A] + H+, proton + 0.447825 prot_standard -> Acetaldehyde + CoA + NAD+  (chloroplast)
   Note: Imported from aragem model, gpr from Uniprot

Propanoate metabolism
1. malonyl-CoA carboxy-lyase (acetyl-CoA-forming), EC 4.1.1.9
   H+, proton + [FA0705] CoA 3:1;O2 [Malonyl-Coenzyme A] + 0.447825 prot_standard -> [FA0705] CoA 2:0 [Acetyl coenzyme A] + CO2, carbon dioxide  (chloroplast)
   Note: Evidence and GPR from Uniprot or BRENDA

MetaCyc:ethanol degradation II
1. acetaldehyde:NAD+ oxidoreductase, EC 1.2.1.3, 1.2.1.5
   H2O, water + Acetaldehyde + NAD+ + 0.0696447 prot_Q8W033 -> Acetate + NADH + 2 H+, proton  (chloroplast)
   Genes: At4g34240
   Note: Imported from aragem model, gpr from Uniprot
2. Acetate:CoA ligase (AMP-forming), EC 6.2.1.1
   Acetate + Adenosine 5-triphosphate + CoA + 0.447825 prot_standard -> Adenosine 5-monophosphate + Diphosphate, Pyrophosphate + [FA0705] CoA 2:0 [Acetyl coenzyme A]  (chloroplast)

MetaCyc:L-alanine degradation II (to D-lactate)
1. L-glutamate:NAD+ oxidoreductase (deaminating), EC 1.4.1.14, 1.4.1.2, 1.4.1.3
   H2O, water + Glutamate + NAD+ + 0.414779 prot_Q9LV03 -> NADH + alpha-Ketoglutarate, 2-Oxoglutarate + H+, proton + Ammonia  (chloroplast)
   Genes: At5g53460
   Note: Imported from aragem model, gpr from Uniprot
2. L-glutamate:NAD+ oxidoreductase (deaminating) (reversible), EC 1.4.1.14, 1.4.1.2, 1.4.1.3
   NADH + alpha-Ketoglutarate, 2-Oxoglutarate + H+, proton + Ammonia + 0.168154 prot_Q9LV03 -> H2O, water + Glutamate + NAD+  (chloroplast)
   Genes: At5g53460
   Note: Imported from aragem model, gpr from Uniprot

MetaCyc:L-glutamate degradation I
1. L-glutamate:NAD+ oxidoreductase (deaminating), EC 1.4.1.14, 1.4.1.2, 1.4.1.3
   H2O, water + Glutamate + NAD+ + 0.414779 prot_Q9LV03 -> NADH + alpha-Ketoglutarate, 2-Oxoglutarate + H+, proton + Ammonia  (chloroplast)
   Genes: At5g53460
   Note: Imported from aragem model, gpr from Uniprot
2. L-glutamate:NAD+ oxidoreductase (deaminating) (reversible), EC 1.4.1.14, 1.4.1.2, 1.4.1.3
   NADH + alpha-Ketoglutarate, 2-Oxoglutarate + H+, proton + Ammonia + 0.168154 prot_Q9LV03 -> H2O, water + Glutamate + NAD+  (chloroplast)
   Genes: At5g53460
   Note: Imported from aragem model, gpr from Uniprot

MetaCyc:S-methyl-5-thio-alpha-D-ribose 1-phosphate degradation I
1. 2-oxoglutaramate amidohydrolase, EC 3.5.1.111, 3.5.1.3
   H2O, water + 2-Oxoglutaramate + 0.0577463 prot_Q8RUF8 -> alpha-Ketoglutarate, 2-Oxoglutarate + H+, proton + Ammonia  (chloroplast)
   Genes: At5g12040
   Note: Imported from aragem model, gpr from Uniprot

MetaCyc:malate-oxaloacetate shuttle I
1. (S)-malate:NAD+ oxidoreductase, EC 1.1.1.37
   Malate + NAD+ + 0.00206286 prot_G00688 -> NADH + Oxaloacetate + H+, proton  (chloroplast)
   Genes: ATBay_0_3G43560
2. (S)-malate:NAD+ oxidoreductase (reversible), EC 1.1.1.37
   NADH + Oxaloacetate + H+, proton + 0.0021426 prot_G00688 -> Malate + NAD+  (chloroplast)
   Genes: ATBay_0_3G43560

MetaCyc:acetyl-CoA biosynthesis from citrate
1. acetyl-CoA:oxaloacetate C-acetyltransferase [(pro-S)-carboxymethyl-forming, ADP-phosphorylating], EC 2.3.3.8
   Adenosine 5-triphosphate + Citrate + CoA + 0.447825 prot_standard -> Adenosine 5-diphosphate + Orthophosphate + [FA0705] CoA 2:0 [Acetyl coenzyme A] + Oxaloacetate  (chloroplast)
   Note: Imported from aragem model, gpr from Uniprot

MetaCyc:L-asparagine degradation I
1. L-asparagine amidohydrolase, EC 3.5.1.1, 3.5.1.38, 3.5.5.4
   H2O, water + L-Asparagine + 0.447825 prot_standard -> Aspartate + Ammonia  (chloroplast)
   Note: Evidence and GPR from Uniprot or BRENDA

MetaCyc:glutathione biosynthesis
1. L-glutamate:L-cysteine gamma-ligase (ADP-forming), EC 6.3.2.2
   Adenosine 5-triphosphate + Glutamate + Cysteine + 2.0498 prot_G01068 -> Adenosine 5-diphosphate + Orthophosphate + gamma-L-Glutamyl-L-cysteine  (chloroplast)
   Genes: ATBay_0_4G30060
2. gamma-L-glutamyl-L-cysteine:glycine ligase (ADP-forming), EC 6.3.2.3
   Adenosine 5-triphosphate + Glycine + gamma-L-Glutamyl-L-cysteine + 1.06773 prot_P46416 -> Adenosine 5-diphosphate + Orthophosphate + Glutathione + 2 H+, proton  (chloroplast)
   Genes: At5g27380
   Note: Imported from aragem model, gpr from Uniprot

MetaCyc:UTP and CTP dephosphorylation I
1. cytidine-5'-monophosphate phosphohydrolase, EC 3.1.3.5, 3.1.3.91
   H2O, water + Cytidine 5-monophosphate + 0.447825 prot_standard -> Orthophosphate + Cytidine  (chloroplast)
   Note: Evidence and GPR from Uniprot or BRENDA
2. uridine 5'-monophosphate phosphohydrolase, EC 3.1.3.5
   H2O, water + Uridine 5-phosphate + 0.447825 prot_standard -> Orthophosphate + Uridine  (chloroplast)
   Note: Evidence and GPR from Uniprot or BRENDA

MetaCyc:sulfite oxidation IV (sulfite oxidase)
1. sulfite:oxygen oxidoreductase, EC 1.8.3.1
   H2O, water + O2, oxygen + Sulfite + 0.447825 prot_standard -> Hydrogen peroxide + Sulfate  (chloroplast)
   Note: Imported from aragem model, gpr from Uniprot

MetaCyc:putrescine biosynthesis III
1. L-arginine amidinohydrolase, EC 3.5.3.1
   H2O, water + L-Arginine + 0.00931979 prot_Q9ZPF5 -> L-Ornithine + Urea  (chloroplast)
   Genes: At4g08870
   Note: Imported from aragem model, gpr from Uniprot
2. L-arginine amidinohydrolase (reversible), EC 3.5.3.1
   L-Ornithine + Urea + 0.00931979 prot_Q9ZPF5 -> H2O, water + L-Arginine  (chloroplast)
   Genes: At4g08870
   Note: Imported from aragem model, gpr from Uniprot

MetaCyc:putrescine biosynthesis II
1. L-arginine carboxy-lyase (agmatine-forming), EC 4.1.1.19
   L-Arginine + 1.92361 prot_Q9SI64 -> Agmatine + CO2, carbon dioxide  (chloroplast)
   Genes: At2g16500
   Note: Imported from aragem model, gpr from Uniprot
2. L-arginine carboxy-lyase (agmatine-forming), EC 4.1.1.19
   L-Arginine + 1.94997 prot_O23141 -> Agmatine + CO2, carbon dioxide  (chloroplast)
   Genes: At4g34710
   Note: Imported from aragem model, gpr from Uniprot

MetaCyc:L-asparagine biosynthesis I
1. L-aspartate:L-glutamine amido-ligase (AMP-forming), EC 6.3.5.4
   H2O, water + Adenosine 5-triphosphate + Aspartate + Glutamine + 0.447825 prot_standard -> Adenosine 5-monophosphate + Diphosphate, Pyrophosphate + Glutamate + H+, proton + L-Asparagine  (chloroplast)

MetaCyc:L-serine biosynthesis II
1. L-serine:pyruvate aminotransferase, EC 2.6.1.51
   Pyruvate + H+, proton + Serine + 0.447825 prot_standard -> L-Alanine + Hydroxypyruvate  (chloroplast)
   Note: Evidence and GPR from Uniprot or BRENDA
2. L-serine:pyruvate aminotransferase (reversible), EC 2.6.1.51
   L-Alanine + Hydroxypyruvate + 0.447825 prot_standard -> Pyruvate + H+, proton + Serine  (chloroplast)
   Note: Evidence and GPR from Uniprot or BRENDA

MetaCyc:L-ornithine biosynthesis II
1. L-ornithine:2-oxo-acid aminotransferase, EC 2.6.1.13
   alpha-Ketoglutarate, 2-Oxoglutarate + L-Ornithine + H+, proton + 0.447825 prot_standard -> Glutamate + L-glutamic  (chloroplast)
   Note: Evidence and GPR from Uniprot or BRENDA
2. L-ornithine:2-oxo-acid aminotransferase (reversible), EC 2.6.1.13
   Glutamate + L-glutamic + 0.447825 prot_standard -> alpha-Ketoglutarate, 2-Oxoglutarate + L-Ornithine + H+, proton  (chloroplast)
   Note: Evidence and GPR from Uniprot or BRENDA

MetaCyc:4-aminobutanoate degradation IV
1. succinate-semialdehyde:NAD+ oxidoreductase, EC 1.2.1.16, 1.2.1.24
   H2O, water + Succinate semialdehyde + NAD+ + 0.447825 prot_standard -> NADH + Succinate + H+, proton  (chloroplast)
   Note: Evidence and GPR from Uniprot or BRENDA

Tyrosine metabolism
1. succinate-semialdehyde:NAD+ oxidoreductase, EC 1.2.1.16, 1.2.1.24
   H2O, water + Succinate semialdehyde + NAD+ + 0.447825 prot_standard -> NADH + Succinate + H+, proton  (chloroplast)
   Note: Evidence and GPR from Uniprot or BRENDA

MetaCyc:glycine biosynthesis
1. L-threonine acetaldehyde-lyase (glycine-forming), EC 4.1.2.48, 4.1.2.5
   L-Threonine + 0.447825 prot_standard -> Glycine + Acetaldehyde  (chloroplast)
   Note: Evidence and GPR from Uniprot or BRENDA
2. L-threonine acetaldehyde-lyase (glycine-forming) (reversible), EC 4.1.2.48, 4.1.2.5
   Glycine + Acetaldehyde + 0.447825 prot_standard -> L-Threonine  (chloroplast)
   Note: Evidence and GPR from Uniprot or BRENDA

MetaCyc:D-mannose degradation I
1. D-mannose-6-phosphate aldose-ketose-isomerase, EC 5.3.1.8
   2 H+, proton + D-Mannose 6-phosphate + 0.447825 prot_standard -> D-Fructose 6-phosphate  (chloroplast)
   Note: Evidence and GPR from Uniprot or BRENDA
2. D-mannose-6-phosphate aldose-ketose-isomerase (reversible), EC 5.3.1.8
   D-Fructose 6-phosphate + 0.447825 prot_standard -> 2 H+, proton + D-Mannose 6-phosphate  (chloroplast)
   Note: Evidence and GPR from Uniprot or BRENDA

MetaCyc:mannitol biosynthesis
1. D-mannose-6-phosphate aldose-ketose-isomerase, EC 5.3.1.8
   2 H+, proton + D-Mannose 6-phosphate + 0.447825 prot_standard -> D-Fructose 6-phosphate  (chloroplast)
   Note: Evidence and GPR from Uniprot or BRENDA
2. D-mannose-6-phosphate aldose-ketose-isomerase (reversible), EC 5.3.1.8
   D-Fructose 6-phosphate + 0.447825 prot_standard -> 2 H+, proton + D-Mannose 6-phosphate  (chloroplast)
   Note: Evidence and GPR from Uniprot or BRENDA

MetaCyc:mannitol degradation II
1. D-mannose-6-phosphate aldose-ketose-isomerase, EC 5.3.1.8
   2 H+, proton + D-Mannose 6-phosphate + 0.447825 prot_standard -> D-Fructose 6-phosphate  (chloroplast)
   Note: Evidence and GPR from Uniprot or BRENDA
2. D-mannose-6-phosphate aldose-ketose-isomerase (reversible), EC 5.3.1.8
   D-Fructose 6-phosphate + 0.447825 prot_standard -> 2 H+, proton + D-Mannose 6-phosphate  (chloroplast)
   Note: Evidence and GPR from Uniprot or BRENDA

MetaCyc:trehalose biosynthesis I
1. UDP-glucose:D-glucose-6-phosphate 1-alpha-D-glucosyltransferase, EC 2.4.1.15
   UDP-Glucose + D-Glucose 6-phosphate + 0.447825 prot_standard -> Uridine diphosphate + H+, proton + alpha,alpha'-Trehalose 6-phosphate  (chloroplast)
   Note: Evidence and GPR from Uniprot or BRENDA
2. trehalose-6-phosphate phosphohydrolase, EC 3.1.3.12
   H2O, water + alpha,alpha'-Trehalose 6-phosphate + 0.447825 prot_standard -> Orthophosphate + 2 H+, proton + alpha,alpha-Trehalose  (chloroplast)
   Note: Imported from aragem model, gpr from Uniprot

MetaCyc:glycerol-3-phosphate shuttle
1. sn-Glycerol-3-phosphate:NAD+ 2-oxidoreductase, EC 1.1.1.8
   NADH + H+, proton + glycerone phosphate + 0.447825 prot_standard -> sn-Glycerol 3-phosphate + NAD+  (chloroplast)

MetaCyc:glycerol degradation I
1. ATP:glycerol 3-phosphotransferase, EC 2.7.1.30
   Adenosine 5-triphosphate + Glycerol + 0.447825 prot_standard -> Adenosine 5-diphosphate + H+, proton + sn-Glycerol 3-phosphate  (chloroplast)
   Note: Evidence and GPR from Uniprot or BRENDA
2. ATP:glycerol 3-phosphotransferase (reversible), EC 2.7.1.30
   Adenosine 5-diphosphate + H+, proton + sn-Glycerol 3-phosphate + 0.447825 prot_standard -> Adenosine 5-triphosphate + Glycerol  (chloroplast)
   Note: Evidence and GPR from Uniprot or BRENDA